Cofactor and Prosthetic Group Biosynthesis in an organism or community that the file does not name
Subsystem of GCF_900176115_Pa (hariszaf/metabolic_toy_model), a genome-scale metabolic model of an organism or community that the file does not name. It holds 82 reactions and 46 genes.
The model file names no subsystems; reactions are grouped by the subsystem or pathway that their identifiers have in BiGG, VMH, KEGG or MetaCyc, so a group may be only a fragment of its pathway.

1. 4-amino-4-deoxychorismate synthase (ADCS), EC 2.6.1.85
   Chorismate + L-Glutamine → 4-amino-4-deoxychorismate + L-Glutamate  (cytosol)
   Genes: NZ_FWWR01000011_1_302 or (NZ_FWWR01000011_1_301 and NZ_FWWR01000011_1_302)
   Rhea 11672, 11673; KEGG R01716; MetaNetX MNXR95440

2. 4-aminobenzoate synthase (ADCL), EC 4.1.3.38
   4-amino-4-deoxychorismate → 4-Aminobenzoate + H+ + Pyruvate  (cytosol)
   Genes: NZ_FWWR01000011_1_300
   Rhea 16201, 16202; KEGG R05553; MetaNetX MNXR95436

3. Dihydropteroate synthase (DHPS2), EC 2.5.1.15
   4-Aminobenzoate + 6-hydroxymethyl-dihydropterin pyrophosphate → Dihydropteroate + Diphosphate  (cytosol)
   Genes: NZ_FWWR01000009_1_1310
   Rhea 19949, 19950; KEGG R03067; MetaNetX MNXR140085

4. Dihydrofolate synthase (DHFS), EC 6.3.2.12, 6.3.2.17
   ATP + Dihydropteroate + L-Glutamate → ADP + 7,8-Dihydrofolate + H+ + Phosphate  (cytosol)
   Genes: NZ_FWWR01000011_1_303
   Rhea 23584, 23585; KEGG R02237; MetaNetX MNXR140043

5. Dihydrofolate reductase (DHFR), EC 1.5.1.3
   7,8-Dihydrofolate + H+ + NADPH ⇌ NADP+ + 5,6,7,8-Tetrahydrofolate  (cytosol)
   Genes: NZ_FWWR01000009_1_179 or NZ_FWWR01000017_1_175
   Rhea 15009, 15010; KEGG R00939; MetaNetX MNXR97401

6. 1-deoxy-D-xylulose 5-phosphate synthase (DXPS), EC 2.2.1.7
   Glyceraldehyde 3-phosphate + H+ + Pyruvate → CO2 + 1-deoxy-D-xylulose 5-phosphate  (cytosol)
   Rhea 12605, 12606; KEGG R05636; MetaNetX MNXR97831

7. 1-deoxy-D-xylulose reductoisomerase (DXPRIi), EC 1.1.1.267
   1-deoxy-D-xylulose 5-phosphate + H+ + NADPH → 2-C-methyl-D-erythritol 4-phosphate + NADP+  (cytosol)
   Rhea 13717, 13718; KEGG R05688; MetaNetX MNXR97830

8. 2-C-methyl-D-erythritol 4-phosphate cytidylyltransferase (MEPCT), EC 2.7.7.60
   2-C-methyl-D-erythritol 4-phosphate + CTP + H+ → 4-(cytidine 5'-diphospho)-2-C-methyl-D-erythritol + Diphosphate  (cytosol)
   Genes: NZ_FWWR01000009_1_671
   Rhea 13429, 13430; KEGG R05633; MetaNetX MNXR96807

9. 4-(cytidine 5'-diphospho)-2-C-methyl-D-erythritol kinase (CDPMEK), EC 2.7.1.148
   4-(cytidine 5'-diphospho)-2-C-methyl-D-erythritol + ATP → 2-phospho-4-(cytidine 5'-diphospho)-2-C-methyl-D-erythritol + ADP + H+  (cytosol)
   Genes: NZ_FWWR01000009_1_156
   Rhea 18437, 18438; KEGG R05634; MetaNetX MNXR96558

10. 2-C-methyl-D-erythritol 2,4-cyclodiphosphate synthase (MECDPS), EC 4.6.1.12
   2-phospho-4-(cytidine 5'-diphospho)-2-C-methyl-D-erythritol → 2-C-methyl-D-erythritol 2,4-cyclodiphosphate + CMP  (cytosol)
   Genes: NZ_FWWR01000009_1_670
   Rhea 23864, 23865; KEGG R05637; MetaNetX MNXR101424

11. 2C-methyl-D-erythritol 2,4 cyclodiphosphate dehydratase (MECDPDH2)
   2-C-methyl-D-erythritol 2,4-cyclodiphosphate + NADH → 1-hydroxy-2-methyl-2-(E)-butenyl 4-diphosphate + H2O + NAD+  (cytosol)
   Genes: NZ_FWWR01000009_1_515
   MetaNetX MNXR101448

12. 1-hydroxy-2-methyl-2-(E)-butenyl 4-diphosphate reductase (dmpp) (DMPPS), EC 1.17.1.2
   1-hydroxy-2-methyl-2-(E)-butenyl 4-diphosphate + H+ + NADH → Dimethylallyl diphosphate + H2O + NAD+  (cytosol)
   Genes: NZ_FWWR01000009_1_377
   MetaNetX MNXR97524

13. Dimethylallyltranstransferase (DMATT), EC 2.5.1.1
   Dimethylallyl diphosphate + Isopentenyl diphosphate → Geranyl diphosphate + Diphosphate  (cytosol)
   Genes: NZ_FWWR01000009_1_362
   Rhea 22408, 22409; KEGG R01658; MetaNetX MNXR97512

14. Geranyltranstransferase (GRTT), EC 2.5.1.10
   Geranyl diphosphate + Isopentenyl diphosphate → Farnesyl diphosphate + Diphosphate  (cytosol)
   Genes: NZ_FWWR01000009_1_362
   Rhea 19361, 19362; KEGG R02003; MetaNetX MNXR99634

15. Octaprenyl pyrophosphate synthase (OCTDPS), EC 2.5.1.90
   Farnesyl diphosphate + 5 Isopentenyl diphosphate → All-trans-Octaprenyl diphosphate + 5 Diphosphate  (cytosol)
   Rhea 27798, 27799; KEGG R09248; MetaNetX MNXR102153

16. Undecaprenyl diphosphate synthase (UDCPDPS), EC 2.5.1.31
   Farnesyl diphosphate + 8 Isopentenyl diphosphate + H+ → 8 Diphosphate + Undecaprenyl diphosphate  (cytosol)
   Genes: NZ_FWWR01000009_1_518
   MetaNetX MNXR105043

17. Isopentenyl-diphosphate D-isomerase (IPDDI), EC 5.3.3.2
   Isopentenyl diphosphate ⇌ Dimethylallyl diphosphate  (cytosol)
   Genes: NZ_FWWR01000009_1_143 or NZ_FWWR01000009_1_183
   Rhea 23284, 23285; KEGG R01123; MetaNetX MNXR100796

18. 1-hydroxy-2-methyl-2-(E)-butenyl 4-diphosphate reductase (ipdp) (IPDPS), EC 1.17.1.2
   1-hydroxy-2-methyl-2-(E)-butenyl 4-diphosphate + H+ + NADH → H2O + Isopentenyl diphosphate + NAD+  (cytosol)
   Genes: NZ_FWWR01000009_1_377
   MetaNetX MNXR100874

19. Thiazole phosphate synthesis (THZPSN)
   ATP + L-Cysteine + 1-deoxy-D-xylulose 5-phosphate + L-Tyrosine → 4-Hydroxy-benzyl alcohol + 4-Methyl-5-(2-phosphoethyl)-thiazole + L-Alanine + AMP + CO2 + H2O + H+ + Diphosphate  (cytosol)
   Genes: NZ_FWWR01000009_1_656
   MetaNetX MNXR104858

20. Thiamine-phosphate diphosphorylase (TMPPP), EC 2.5.1.3
   2-Methyl-4-amino-5-hydroxymethylpyrimidine diphosphate + 4-Methyl-5-(2-phosphoethyl)-thiazole + H+ → Diphosphate + Thiamin monophosphate  (cytosol)
   Genes: NZ_FWWR01000009_1_1432
   Rhea 22328, 22329; KEGG R03223; MetaNetX MNXR104908

21. Thiamine-phosphate kinase (TMPK), EC 2.7.4.16
   ATP + Thiamin monophosphate → ADP + Thiamine diphosphate  (cytosol)
   Rhea 15913, 15914; KEGG R00617; MetaNetX MNXR104907

22. O-Phospho-4-hydroxy-L-threonine:2-oxoglutarate aminotransferase (OHPBAT), EC 2.6.1.52
   L-Glutamate + 2-Oxo-3-hydroxy-4-phosphobutanoate ⇌ 2-Oxoglutarate + O-Phospho-4-hydroxy-L-threonine  (cytosol)
   Genes: NZ_FWWR01000009_1_747
   Rhea 16573, 16574; KEGG R05085; MetaNetX MNXR102169

23. 4-Hydroxy-L-threonine synthase (4HTHRS), EC 4.2.3.1
   H2O + O-Phospho-4-hydroxy-L-threonine → 4-Hydroxy-L-threonine + Phosphate  (cytosol)
   Genes: NZ_FWWR01000009_1_620
   Rhea 30659, 30660; KEGG R05086; MetaNetX MNXR95024

24. 4-Hydroxy-L-threonine kinase (4HTHRK), EC 2.7.1
   4-Hydroxy-L-threonine + ATP → ADP + H+ + O-Phospho-4-hydroxy-L-threonine  (cytosol)
   Rhea 28787, 28788; MetaNetX MNXR95023

25. Pyridoxal 5-phosphate synthase (PYDXS), EC 4.3.3.6
   Glyceraldehyde 3-phosphate + L-Glutamine + D-Ribulose 5-phosphate ⇌ L-Glutamate + 3 H2O + H+ + Phosphate + Pyridoxal 5'-phosphate  (cytosol)
   Genes: NZ_FWWR01000017_1_58
   KEGG R07456; MetaNetX MNXR103369

26. S-adenosylmethione:2-demethylmenaquinone methyltransferase (AMMQT8_2)
   2-Demethylmenaquinone 8 + S-Adenosyl-L-methionine → S-Adenosyl-L-homocysteine + H+ + Menaquinone 8  (cytosol)
   MetaNetX MNXR95823

27. 5-amino-6-(5-phosphoribosylamino)uracil reductase (APRAUR), EC 1.1.1.193
   5-Amino-6-(5'-phosphoribosylamino)uracil + H+ + NADPH → 5-Amino-6-(5'-phosphoribitylamino)uracil + NADP+  (cytosol)
   Rhea 17845, 17846; KEGG R03458; MetaNetX MNXR95898

28. Pyrimidine phosphatase (PMDPHT), EC 3.1.3.-, 3.1.3.104
   5-Amino-6-(5'-phosphoribitylamino)uracil + H2O → 4-(1-D-Ribitylamino)-5-aminouracil + Phosphate  (cytosol)
   Genes: NZ_FWWR01000009_1_635
   Rhea 25197, 25198; KEGG R07280; MetaNetX MNXR96145

29. Riboflavin synthase (RBFSa), EC 2.5.1.78, 2.5.1.9
   4-(1-D-Ribitylamino)-5-aminouracil + 3,4-dihydroxy-2-butanone 4-phosphate → 6,7-Dimethyl-8-(1-D-ribityl)lumazine + 2 H2O + Phosphate  (cytosol)
   Genes: NZ_FWWR01000009_1_635
   KEGG R04457; MetaNetX MNXR97501

30. Riboflavin synthase (RBFSb), EC 2.5.1.9
   2 6,7-Dimethyl-8-(1-D-ribityl)lumazine → 4-(1-D-Ribitylamino)-5-aminouracil + Riboflavin C17H20N4O6  (cytosol)
   Genes: NZ_FWWR01000009_1_635
   Rhea 20772, 20773; KEGG R00066; MetaNetX MNXR103430

31. Riboflavin kinase (RBFK), EC 2.7.1.26
   ATP + Riboflavin C17H20N4O6 → ADP + FMN C17H19N4O9P + H+  (cytosol)
   Genes: NZ_FWWR01000009_1_506
   Rhea 14357, 14358; KEGG R00549; MetaNetX MNXR103429

32. FMN adenylyltransferase (FMNAT), EC 2.7.7.2
   ATP + FMN C17H19N4O9P + H+ → FAD + Diphosphate  (cytosol)
   Genes: NZ_FWWR01000009_1_506
   Rhea 17237, 17238; KEGG R00161; MetaNetX MNXR95501

33. L-aspartate oxidase (ASPO5), EC 1.5.99
   L-Aspartate + Fumarate → H+ + Iminoaspartate + Succinate  (cytosol)
   Rhea 30043, 30044; MetaNetX MNXR96093

34. Quinolinate synthase (QULNS), EC 2.5.1.72
   Dihydroxyacetone phosphate + Iminoaspartate → 2 H2O + Phosphate + Quinolinate  (cytosol)
   Rhea 25888, 25889; KEGG R04292; MetaNetX MNXR103400

35. Nicotinate-nucleotide diphosphorylase (carboxylating) (NNDPR), EC 2.4.2.19
   2 H+ + 5-Phospho-alpha-D-ribose 1-diphosphate + Quinolinate → CO2 + Nicotinate D-ribonucleotide + Diphosphate  (cytosol)
   Genes: NZ_FWWR01000009_1_304
   Rhea 12733, 12734; KEGG R03348; MetaNetX MNXR101980

36. 3,4-Dihydroxy-2-butanone-4-phosphate synthase (DB4PS), EC 4.1.99.12
   D-Ribulose 5-phosphate → 3,4-dihydroxy-2-butanone 4-phosphate + Formate  (cytosol)
   KEGG R07281; MetaNetX MNXR97178

37. Dihydroneopterin aldolase reversible (DHNPA2r), EC 4.1.2.25
   Dihydroneopterin ⇌ 6-hydroxymethyl dihydropterin + Glycolaldehyde  (cytosol)
   Genes: NZ_FWWR01000009_1_669
   Rhea 10540, 10541; KEGG R03504; MetaNetX MNXR125603

38. 2-dehydropantoate 2-reductase (DPR), EC 1.1.1.169
   2-Dehydropantoate + H+ + NADPH → NADP+ + (R)-Pantoate  (cytosol)
   Rhea 16233, 16234; KEGG R02472; MetaNetX MNXR97779

39. Erythrose 4-phosphate dehydrogenase (E4PD), EC 1.2.1.72
   D-Erythrose 4-phosphate + H2O + NAD+ ⇌ 4-Phospho-D-erythronate + 2 H+ + NADH  (cytosol)
   Genes: NZ_FWWR01000017_1_118
   Rhea 12056, 12057; KEGG R01825; MetaNetX MNXR97842

40. Erythronate 4-phosphate (4per) dehydrogenase (PERD), EC 1.1.1.290
   4-Phospho-D-erythronate + NAD+ ⇌ H+ + NADH + 2-Oxo-3-hydroxy-4-phosphobutanoate  (cytosol)
   Genes: NZ_FWWR01000009_1_892
   Rhea 18829, 18830; KEGG R04210; MetaNetX MNXR102495

41. Glutamate-1-semialdehyde aminotransferase (G1SAT), EC 5.4.3.8
   L-Glutamate 1-semialdehyde ⇌ 5-Amino-4-oxopentanoate  (cytosol)
   Rhea 14265, 14266; KEGG R02272; MetaNetX MNXR99850

42. Porphobilinogen synthase (PPBNGS), EC 4.2.1.24
   2 5-Amino-4-oxopentanoate → 2 H2O + H+ + Porphobilinogen  (cytosol)
   Rhea 24064, 24065; KEGG R00036; MetaNetX MNXR103095

43. GDP diphosphokinase (GDPDPK), EC 2.7.6.5
   ATP + GDP → AMP + H+ + Guanosine 3',5'-bis(diphosphate)  (cytosol)
   Genes: NZ_FWWR01000009_1_534
   Rhea 28098, 28099; MetaNetX MNXR100088

44. Guanosine-3',5'-bis(diphosphate) 3'-diphosphatase (PPGPPDP), EC 3.1.7.2
   H2O + Guanosine 3',5'-bis(diphosphate) → GDP + Diphosphate  (cytosol)
   Genes: NZ_FWWR01000009_1_534
   Rhea 14253, 14254; KEGG R00336; MetaNetX MNXR103109

45. GSEALD
   L-Glutamate 1-semialdehyde + H2O + NADP+ → L-Glutamate + 2 H+ + NADPH  (cytosol)

46. Glutathione hydralase (periplasmic) (GTHRDHpp), EC 3.4.19.13
   Reduced glutathione + H2O → Cys Gly + L-Glutamate  (periplasm)
   Rhea 28807, 28808; KEGG R00494; MetaNetX MNXR100136

47. GTP cyclohydrolase I (GTPCI), EC 3.5.4.16
   GTP + H2O → 2-Amino-4-hydroxy-6-(erythro-1,2,3-trihydroxypropyl)dihydropteridine triphosphate + Formate + H+  (cytosol)
   Genes: NZ_FWWR01000009_1_293
   Rhea 17473, 17474; KEGG R00424; MetaNetX MNXR100453

48. GTP diphosphokinase (GTPDPK), EC 2.7.6.5
   ATP + GTP → AMP + Guanosine 3'-diphosphate 5'-triphosphate + H+  (cytosol)
   Genes: NZ_FWWR01000009_1_534
   Rhea 22088, 22089; KEGG R00429; MetaNetX MNXR100457

49. Guanosine 3'-diphosphate 5'-triphosphate 3'-diphosphatase (GDPTPDP), EC 3.1.7.2
   Guanosine 3'-diphosphate 5'-triphosphate + H2O → GTP + Diphosphate  (cytosol)
   Rhea 33055, 33056; MetaNetX MNXR100094

50. Hydroxyethylthiazole kinase (HETZK), EC 2.7.1.50
   4-Methyl-5-(2-hydroxyethyl)-thiazole + ATP → 4-Methyl-5-(2-phosphoethyl)-thiazole + ADP + H+  (cytosol)
   Genes: NZ_FWWR01000009_1_1433 or NZ_FWWR01000009_1_656
   Rhea 24212, 24213; KEGG R04448; MetaNetX MNXR100611

51. Hydroxymethylpyrimidine kinase (ATP) (HMPK1), EC 2.7.1.49
   4-Amino-5-hydroxymethyl-2-methylpyrimidine + ATP → 4-Amino-2-methyl-5-phosphomethylpyrimidine + ADP + H+  (cytosol)
   Genes: NZ_FWWR01000009_1_1416
   MetaNetX MNXR143164

52. Phosphomethylpyrimidine kinase (PMPK), EC 2.7.4.7
   4-Amino-2-methyl-5-phosphomethylpyrimidine + ATP → 2-Methyl-4-amino-5-hydroxymethylpyrimidine diphosphate + ADP  (cytosol)
   Genes: NZ_FWWR01000009_1_1416
   MetaNetX MNXR143305

53. Isochorismate synthase (ICHORS), EC 5.4.4.2
   Chorismate ⇌ Isochorismate  (cytosol)
   Rhea 18985, 18986; KEGG R01717; MetaNetX MNXR100784

54. L threonine kinase (LTHRK), EC 2.7.1.177
   ATP + L-Threonine → ADP + H+ + L-Threonine O-3-phosphate  (cytosol)
   Genes: NZ_FWWR01000009_1_687
   Rhea 33707, 33708; KEGG R06531; MetaNetX MNXR101251

55. NAD diphosphatase (NADDP), EC 3.6.1.22, 3.6.1.9
   H2O + NAD+ → AMP + 2 H+ + NMN  (cytosol)
   Genes: NZ_FWWR01000009_1_381
   Rhea 11800, 11801; KEGG R00103; MetaNetX MNXR101861

56. Nicotinamide-nucleotide adenylyltransferase (NMNAT), EC 2.7.7.1, 2.7.7.18
   ATP + H+ + NMN → NAD+ + Diphosphate  (cytosol)
   Genes: NZ_FWWR01000009_1_648
   Rhea 21360, 21361; KEGG R00137; MetaNetX MNXR95841

57. NAD kinase (NADK), EC 2.7.1.23
   ATP + NAD+ → ADP + H+ + NADP+  (cytosol)
   Genes: NZ_FWWR01000017_1_278
   Rhea 18629, 18630; KEGG R00104; MetaNetX MNXR101882

58. NAD nucleosidase (NADN), EC 3.2.2.5, 3.2.2.6, 3.5.1.-
   H2O + NAD+ → ADPribose + H+ + Nicotinamide  (cytosol)
   Rhea 16301, 16302; KEGG R00102; MetaNetX MNXR101888

59. Nicotinamidase (NNAM), EC 3.5.1.19
   H2O + Nicotinamide → Nicotinate + Ammonium  (cytosol)
   Genes: NZ_FWWR01000009_1_626
   Rhea 14545, 14546; KEGG R01268; MetaNetX MNXR101977

60. NAD synthase (nh3) (NADS1), EC 6.3.1.5, 6.3.5.1
   ATP + Deamino-NAD+ + Ammonium → AMP + H+ + NAD+ + Diphosphate  (cytosol)
   Genes: NZ_FWWR01000011_1_212
   Rhea 21188, 21189; KEGG R00189; MetaNetX MNXR101897

61. PDBL_3
   Dihydroxyacetone phosphate + L-Glutamine + D-Ribulose 5-phosphate → L-Glutamate + 3 H2O + H+ + Phosphate + Pyridoxal 5'-phosphate  (cytosol)
   Genes: NZ_FWWR01000017_1_58

62. PDBL_4
   Dihydroxyacetone phosphate + L-Glutamine + Alpha-D-Ribose 5-phosphate → L-Glutamate + 3 H2O + H+ + Phosphate + Pyridoxal 5'-phosphate  (cytosol)
   Genes: NZ_FWWR01000017_1_58

63. Pantothenate kinase (PNTK), EC 2.7.1.33
   ATP + (R)-Pantothenate → D-4'-Phosphopantothenate + ADP + H+  (cytosol)
   Genes: NZ_FWWR01000011_1_78
   Rhea 16373, 16374; KEGG R03018; MetaNetX MNXR103050

64. Phosphopantothenate-cysteine ligase (PPNCL2), EC 6.3.2.5
   D-4'-Phosphopantothenate + CTP + L-Cysteine → N-((R)-4-Phosphopantothenoyl)-L-cysteine + CMP + H+ + Diphosphate  (cytosol)
   Genes: NZ_FWWR01000009_1_695
   Rhea 19397, 19398; KEGG R04231; MetaNetX MNXR103119

65. Phosphopantothenoylcysteine decarboxylase (PPCDC), EC 4.1.1.36
   N-((R)-4-Phosphopantothenoyl)-L-cysteine + H+ → CO2 + Pantetheine 4'-phosphate  (cytosol)
   Genes: NZ_FWWR01000009_1_695
   Rhea 16793, 16794; KEGG R03269; MetaNetX MNXR103098

66. Pantetheine-phosphate adenylyltransferase (PTPATi), EC 2.7.7.3
   ATP + H+ + Pantetheine 4'-phosphate → Dephospho-CoA + Diphosphate  (cytosol)
   Genes: NZ_FWWR01000009_1_321
   Rhea 19801, 19802; KEGG R03035; MetaNetX MNXR95892

67. Dephospho-CoA kinase (DPCOAK), EC 2.7.1.24
   ATP + Dephospho-CoA → ADP + CoA + H+  (cytosol)
   Genes: NZ_FWWR01000011_1_123
   Rhea 18245, 18246; KEGG R00130; MetaNetX MNXR97762

68. O-succinylbenzoate-CoA synthase (SUCBZS), EC 4.2.1.113
   2-Succinyl-6-hydroxy-2,4-cyclohexadiene-1-carboxylate → H2O + O-Succinylbenzoate  (cytosol)
   Rhea 10196, 10197; KEGG R04031; MetaNetX MNXR108605

69. O-succinylbenzoate-CoA ligase (SUCBZL), EC 6.2.1.26
   ATP + CoA + O-Succinylbenzoate → AMP + Diphosphate + O-Succinylbenzoyl-CoA  (cytosol)
   Rhea 17009, 17010; KEGG R04030; MetaNetX MNXR104612

70. 1,4-dihydroxy-2-napthoyl-CoA synthase (DHNCOAS)
   H+ + O-Succinylbenzoyl-CoA → 1,4-dihydroxy-2-napthoyl-CoA + H2O  (cytosol)
   MetaNetX MNXR97412

71. 1,4-dihydroxy-2-napthoyl-CoA thioesterase (DHNCOAT)
   1,4-dihydroxy-2-napthoyl-CoA + H2O → CoA + 1,4-Dihydroxy-2-naphthoate + H+  (cytosol)
   MetaNetX MNXR97413

72. Uroporphyrinogen-III synthase (UPP3S), EC 4.2.1.75
   Hydroxymethylbilane → H2O + Uroporphyrinogen III  (cytosol)
   Rhea 18965, 18966; KEGG R03165; MetaNetX MNXR105139

73. Uroporphyrinogen decarboxylase (uroporphyrinogen III) (UPPDC1), EC 4.1.1.37
   4 H+ + Uroporphyrinogen III → 4 CO2 + Coproporphyrinogen III  (cytosol)
   Rhea 19865, 19866; KEGG R03197; MetaNetX MNXR105140

74. Coproporphyrinogen oxidase (O2 required) (CPPPGO), EC 1.3.3.3
   Coproporphyrinogen III + 2 H+ + O2 → 2 CO2 + 2 H2O + Protoporphyrinogen IX  (cytosol)
   Genes: NZ_FWWR01000009_1_531 or NZ_FWWR01000009_1_740
   Rhea 18257, 18258; KEGG R03220; MetaNetX MNXR96880

75. Protoporphyrinogen oxidase (aerobic) (PPPGO), EC 1.3.3.4
   1.5 O2 + Protoporphyrinogen IX → 3 H2O + Protoporphyrin  (cytosol)
   Genes: NZ_FWWR01000009_1_429
   MetaNetX MNXR103128

76. Oxygen Independent coproporphyrinogen-III oxidase (CPPPGO2), EC 1.3.98.3, 1.3.99.22
   2 S-Adenosyl-L-methionine + Coproporphyrinogen III → 2 CO2 + 2 5'-Deoxyadenosine + 2 L-Methionine + Protoporphyrinogen IX  (cytosol)
   Genes: NZ_FWWR01000009_1_531 or NZ_FWWR01000009_1_610 or NZ_FWWR01000009_1_740
   Rhea 15425, 15426; KEGG R06895; MetaNetX MNXR96881

77. 5'-deoxyadenosine nuclosidase (5DOAN)
   5'-Deoxyadenosine + H2O → 5'-deoxyribose + Adenine  (cytosol)
   Rhea 29859, 29860; MetaNetX MNXR95069

78. Formaldehyde dehydrogenase (FALDH2), EC 1.1.1.284
   Hydroxymethylglutathione + NAD+ ⇌ S-Formylglutathione + H+ + NADH  (cytosol)
   Rhea 19985, 19986; KEGG R06983; MetaNetX MNXR99237

79. S-Formylglutathione hydralase (SFGTHi), EC 3.1.2.12
   S-Formylglutathione + H2O → Formate + Reduced glutathione + H+  (cytosol)
   Rhea 14961, 14962; KEGG R00527; MetaNetX MNXR104357

80. Formaldehyde glutathione ligase (spontaneous) (FALGTHLs), EC 4.4.1.22
   Formaldehyde + Reduced glutathione ⇌ Hydroxymethylglutathione  (cytosol)
   Genes: none (spontaneous)
   Rhea 22488, 22489; KEGG R06982; MetaNetX MNXR99239

81. Iron-sulfur cluster damage (peroxide, spontaneous) (FESD1s)
   2 [4Fe-4S] iron-sulfur cluster + Hydrogen peroxide + 2 H+ → 2 [3Fe-4S] damaged iron-sulfur cluster + 2 Iron (Fe3+) + 2 H2O  (cytosol)
   Genes: none (spontaneous)
   MetaNetX MNXR99585

82. Iron-sulfur cluster repair (FESR)
   [3Fe-4S] damaged iron-sulfur cluster + Fe2+ → [4Fe-4S] iron-sulfur cluster  (cytosol)
   Genes: NZ_FWWR01000009_1_1299
   MetaNetX MNXR99587